One subsystem of Lactobacillus paracasei strain IIA (Tjmoutinho/Lactobacillus), a genome-scale metabolic model of Lacticaseibacillus paracasei: 8 reactions and 11 genes.
The model file names no subsystems; reactions are grouped by the subsystem or pathway that their identifiers have in BiGG, VMH, KEGG or MetaCyc, so a group may be only a fragment of its pathway.

reaction | equation | compartment | EC | gene rule | PMID
(S)-2-Methyl-3-oxopropanoyl-CoA:pyruvate carboxyltransferase | Pyruvate + D-methylmalonyl-CoA <-> Oxaloacetate + Propionyl-CoA | cytosol | 2.1.3.1 | 1597__SBML_DOToSBML_DOT__peg_._313 | -
Malonyl-CoA:pyruvate carboxytransferase | Pyruvate + Malonyl-CoA <-> Acetyl-CoA + Oxaloacetate | cytosol | 2.1.3.1 | 1597__SBML_DOToSBML_DOT__peg_._313 | -
propanoyl-CoA:formate C-propanoyltransferase | CoA + 2-Oxobutyrate <-> Formate + Propionyl-CoA | cytosol | 2.3.1.-, 2.3.1.54 | 1597__SBML_DOToSBML_DOT__peg_._360 | -
propanoyl-CoA:phosphate propanoyltransferase | Phosphate + Propionyl-CoA <-> CoA + Propionyl phosphate | cytosol | 2.3.1.-, 2.3.1.222, 2.3.1.8 | 1597__SBML_DOToSBML_DOT__peg_._851 | -
ATP:propanoate phosphotransferase | ATP + Propionate <-> ADP + Propionyl phosphate | cytosol | 2.7.2.1, 2.7.2.15 | 1597__SBML_DOToSBML_DOT__peg_._1763 or 1597__SBML_DOToSBML_DOT__peg_._2736 | -
3-oxopropanoate:NADP+ oxidoreductase (CoA-malonylating) | NADP + CoA + 3-Oxopropanoate <-> NADPH + H+ + Malonyl-CoA | cytosol | 1.2.1.-, 1.2.1.18, 1.2.1.75 | 1597__SBML_DOToSBML_DOT__peg_._1840 | -
(S)-Methylmalonyl-CoA hydrolase | H2O + D-methylmalonyl-CoA <-> CoA + H+ + Methylmalonate | cytosol | 3.1.2.17 | 1597__SBML_DOToSBML_DOT__peg_._2946 | -
2-Hydroxybutyrate:NAD+ oxidoreductase | NAD + 2-Hydroxybutyrate <-> NADH + H+ + 2-Oxobutyrate | cytosol | 1.1.1.27 | 1597__SBML_DOToSBML_DOT__peg_._1245 or 1597__SBML_DOToSBML_DOT__peg_._2300 or 1597__SBML_DOToSBML_DOT__peg_._2356 or 1597__SBML_DOToSBML_DOT__peg_._462 | -

Genes: 1597__SBML_DOToSBML_DOT__peg_._313, 1597__SBML_DOToSBML_DOT__peg_._360, 1597__SBML_DOToSBML_DOT__peg_._1840, 1597__SBML_DOToSBML_DOT__peg_._851, 1597__SBML_DOToSBML_DOT__peg_._1763, 1597__SBML_DOToSBML_DOT__peg_._2736, 1597__SBML_DOToSBML_DOT__peg_._2946, 1597__SBML_DOToSBML_DOT__peg_._1245, 1597__SBML_DOToSBML_DOT__peg_._2300, 1597__SBML_DOToSBML_DOT__peg_._2356, 1597__SBML_DOToSBML_DOT__peg_._462

Subsystem: Propanoate metabolism